One subsystem of 1391726.3 (emmamglass/PATHGENN), a genome-scale metabolic model of Helicobacter pylori 26695-1: 3 reactions and 1 gene.
The model file names no subsystems; reactions are grouped by the subsystem or pathway that their identifiers have in BiGG, VMH, KEGG or MetaCyc, so a group may be only a fragment of its pathway.

reaction | equation | compartment | EC | gene rule | PMID
(-)-Limonene,NADPH:oxygen oxidoreductase (6-hydroxylating) | Limonene + NADPH + O2 + H+ -> (-)-trans-Carveol + H2O + NADP | cytosol | 1.14.13.48 | ag:AAC25032 | -
Carveol Dehydrogenase | NADP + (-)-trans-Carveol <-> Carvol + NADPH + H+ | cytosol | 1.1.1.243 | ag:AAC25032 | -
(-)-Limonene,NADPH:oxygen oxidoreductase (7-hydroxylating) | NADPH + O2 + H+ + Limonene -> Perillyl alcohol + H2O + NADP | cytosol | 1.14.13.49 | ag:AAC25032 | -

Subsystem: Monoterpenoid biosynthesis